Iron uptake and metabolism in an organism or community that the file does not name
Subsystem of SRR9275564.asm1 (Gibbons-Lab/2021_microbiome_course_data), a genome-scale metabolic model of an organism or community that the file does not name. It holds 8 reactions and 4 genes.
The model file names no subsystems; reactions are grouped by the subsystem or pathway that their identifiers have in BiGG, VMH, KEGG or MetaCyc, so a group may be only a fragment of its pathway.

- Carboxymycobactin T (R=8 carbon, final carbon is carboxyl group) [cytosol] + H+ [periplasm] => Carboxymycobactin T (R=8 carbon, final carbon is carboxyl group) [periplasm] + H+ [cytosol]. Carboxymycobactin secretion  to periplasm, no gene assigned.
- Carboxymycobactin T (R=8 carbon, final carbon is carboxyl group) [periplasm] + H+ [periplasm] => Carboxymycobactin T (R=8 carbon, final carbon is carboxyl group) [extracellular space] + H+ [cytosol]. Carboxymycobactin secretion  to extracellular, no gene assigned.
- ATP [cytosol] + Fe(III)dicitrate [periplasm] + H2O [cytosol] => ADP [cytosol] + Fe(III)dicitrate [cytosol] + H+ [cytosol] + Phosphate [cytosol]. Iron transport from ferric dicitrate via ABC system  periplasm, encoded by k141_282_33 and k141_42_37.
- 2 Citrate + Iron (Fe3+) <=> Fe(III)dicitrate in the cytosol. Ferric dicitrate chelation, spontaneous (no gene).
- Ferrypyoverdine P putida KT2440 specific [extracellular space] + H+ [periplasm] => Ferrypyoverdine P putida KT2440 specific [periplasm] + H+ [cytosol]. Ferrypioverdine  Pputida specific  Ton dependent transport, no gene assigned.
- 2 Ferrypyoverdine P putida KT2440 specific + Reduced pyrroloquinoline-quinone <=> 2 Fe2+ + 2 H+ + Pyrroloquinoline-quinone + 2 Pyoverdine P putida specific in the periplasm. Ferrypyoverdine  dissociation reduction  Pputida specific, no gene assigned.
- ATP [cytosol] + H2O [cytosol] + Pyoverdine P putida specific [periplasm] => ADP [cytosol] + H+ [cytosol] + Phosphate [cytosol] + Pyoverdine P putida specific [extracellular space]. Pyoverdine export system, encoded by k141_282_110 and k141_301_183.
- Iron (Fe3+) + Pyoverdine P putida specific <=> Ferrypyoverdine P putida KT2440 specific in the extracellular space. Ferripyoverdine complex formation  P putida KT2440 specific, spontaneous (no gene).

Genes: k141_282_33, k141_42_37, k141_282_110, k141_301_183